# Pyruvate metabolism - Synechocystis sp. PCC 6803 PCC-N
KEGG pathway sys00620
Organism: Synechocystis sp. PCC 6803 PCC-N (Prokaryotes > Bacteria > Cyanobacteriota > Synechocystis)
Derived from the reference map by orthology, which does not show that the pathway is active here.
Class: Metabolism > Carbohydrate metabolism

## Pyruvate oxidation, pyruvate => acetyl-CoA (module M00307, complete in this genome)
1. Pyruvate + Thiamin diphosphate => 2-(alpha-Hydroxyethyl)thiamine diphosphate. Pyruvate + Thiamin diphosphate <=> 2-(alpha-Hydroxyethyl)thiamine diphosphate + CO2 (R00014, EC 1.2.4.1). Catalysed by pyruvate dehydrogenase E1 component subunit alpha: slr1934 (SYNPCCN_2019); pyruvate dehydrogenase E1 component subunit beta: pdhB (SYNPCCN_0870).
2. 2-(alpha-Hydroxyethyl)thiamine diphosphate + Enzyme N6-(lipoyl)lysine <=> [Dihydrolipoyllysine-residue acetyltransferase] S-acetyldihydrolipoyllysine + Thiamin diphosphate (R03270, EC 1.2.4.1). Catalysed by pyruvate dehydrogenase E1 component subunit alpha: slr1934; pyruvate dehydrogenase E1 component subunit beta: pdhB.
3. [Dihydrolipoyllysine-residue acetyltransferase] S-acetyldihydrolipoyllysine <=> Acetyl-CoA + Enzyme N6-(dihydrolipoyl)lysine. Acetyl-CoA + Enzyme N6-(dihydrolipoyl)lysine <=> CoA + [Dihydrolipoyllysine-residue acetyltransferase] S-acetyldihydrolipoyllysine (R02569, EC 2.3.1.12). Catalysed by pyruvate dehydrogenase E2 component (dihydrolipoyllysine-residue acetyltransferase): odhB (SYNPCCN_2041).
Alternative to steps 1-3: Pyruvate => Acetyl-CoA. Pyruvate + CoA + NAD+ <=> Acetyl-CoA + CO2 + NADH + H+ (R00209, EC 1.2.1.104). Catalysed by pyruvate dehydrogenase E1 component subunit alpha: slr1934; pyruvate dehydrogenase E1 component subunit beta: pdhB; dihydrolipoyl dehydrogenase: phdD (SYNPCCN_0179); pyruvate dehydrogenase E2 component (dihydrolipoyllysine-residue acetyltransferase): odhB. Alternatively: 2 Reduced ferredoxin + Acetyl-CoA + CO2 + 2 H+ <=> 2 Oxidized ferredoxin + Pyruvate + CoA (R01196, EC 1.2.7.1). Catalysed by pyruvate-ferredoxin/flavodoxin oxidoreductase: nifJ (SYNPCCN_2809). Alternatively: Pyruvate + CoA + Oxidized flavodoxin <=> Acetyl-CoA + CO2 + Reduced flavodoxin (R10866, EC 1.2.8.1). Catalysed by pyruvate-ferredoxin/flavodoxin oxidoreductase: nifJ.
4. Enzyme N6-(dihydrolipoyl)lysine <=> Enzyme N6-(lipoyl)lysine. Enzyme N6-(dihydrolipoyl)lysine + NAD+ <=> Enzyme N6-(lipoyl)lysine + NADH + H+ (R07618, EC 1.8.1.4). Catalysed by dihydrolipoyl dehydrogenase: phdD.

## Phosphate acetyltransferase-acetate kinase pathway, acetyl-CoA => acetate (module M00579, complete in this genome)
1. Acetyl-CoA <=> Acetyl phosphate. Acetyl-CoA + Orthophosphate <=> CoA + Acetyl phosphate (R00230, EC 2.3.1.8). Catalysed by phosphate acetyltransferase: pta (SYNPCCN_1130).
2. Acetyl phosphate <=> Acetate. ATP + Acetate <=> ADP + Acetyl phosphate (R00315, EC 2.7.2.1). Catalysed by acetate kinase: ackA (SYNPCCN_0613).

## CAM (Crassulacean acid metabolism), dark (module M00168, complete in this genome)
1. Phosphoenolpyruvate + CO2 => Oxaloacetate. Orthophosphate + Oxaloacetate <=> H2O + Phosphoenolpyruvate + CO2 (R00345, EC 4.1.1.31). Catalysed by phosphoenolpyruvate carboxylase: ppc (SYNPCCN_1817).
2. Oxaloacetate <=> (S)-Malate. (S)-Malate + NAD+ <=> Oxaloacetate + NADH + H+ (R00342, EC 1.1.1.37). Catalysed by malate dehydrogenase: citH (SYNPCCN_2505).

## Further reactions
Pyruvate <=> Phosphoenolpyruvate. ATP + Pyruvate + H2O <=> AMP + Phosphoenolpyruvate + Orthophosphate (R00199, EC 2.7.9.2). Catalysed by pyruvate, water dikinase: ppsA (SYNPCCN_2703).
Phosphoenolpyruvate => Pyruvate. ATP + Pyruvate <=> ADP + Phosphoenolpyruvate (R00200, EC 2.7.1.40). Catalysed by pyruvate kinase: pykF (SYNPCCN_0999), pykF (SYNPCCN_2657).
Acetate <=> Acetyl adenylate. ATP + Acetate <=> Diphosphate + Acetyl adenylate (R00316, EC 6.2.1.1). Catalysed by acetyl-CoA synthetase: acs (SYNPCCN_2534).
Acetyl adenylate <=> Acetyl-CoA. Acetyl adenylate + CoA <=> AMP + Acetyl-CoA (R00236, EC 6.2.1.1). Catalysed by acetyl-CoA synthetase: acs.
Acetyl-CoA => Acetoacetyl-CoA. 2 Acetyl-CoA <=> CoA + Acetoacetyl-CoA (R00238, EC 2.3.1.9). Catalysed by acetyl-CoA C-acetyltransferase: thl (SYNPCCN_1305).
(S)-Malate <=> Pyruvate. (S)-Malate + NAD+ <=> Pyruvate + CO2 + NADH + H+ (R00214, EC 1.1.1.38). Catalysed by malate dehydrogenase (oxaloacetate-decarboxylating): me (SYNPCCN_0085).
Acetyl-CoA => Malonyl-CoA. ATP + Acetyl-CoA + HCO3- <=> ADP + Orthophosphate + Malonyl-CoA (R00742, EC 6.4.1.2). Catalysed by acetyl-CoA carboxylase, biotin carboxylase subunit: accC (SYNPCCN_2333); acetyl-CoA carboxylase carboxyl transferase subunit alpha: accA (SYNPCCN_3046); acetyl-CoA carboxylase carboxyl transferase subunit beta: accD (SYNPCCN_2126); acetyl-CoA carboxylase biotin carboxyl carrier protein: accB (SYNPCCN_2286).
Acetyl-CoA => alpha-Isopropylmalate. alpha-Isopropylmalate + CoA <=> Acetyl-CoA + 3-Methyl-2-oxobutanoic acid + H2O (R01213, EC 2.3.3.13). Catalysed by 2-isopropylmalate synthase: leuA (SYNPCCN_2114), leuA (SYNPCCN_1787).
(R)-Lactate <=> Pyruvate. (R)-Lactate + NAD+ <=> Pyruvate + NADH + H+ (R00704, EC 1.1.1.28). Catalysed by D-lactate dehydrogenase: ddh (SYNPCCN_2988).
Phosphoenolpyruvate => Pyruvate. Nucleoside triphosphate + Pyruvate <=> NDP + Phosphoenolpyruvate (R02320, EC 2.7.1.40). Catalysed by pyruvate kinase: pykF.
(S)-Malate <=> Fumarate. (S)-Malate <=> Fumarate + H2O (R01082, EC 4.2.1.2). Catalysed by fumarate hydratase, class II: fumC (SYNPCCN_2233).
Ethanol <=> Acetaldehyde. Ethanol + NADP+ <=> Acetaldehyde + NADPH + H+ (R00746, EC 1.1.1.2). Catalysed by alcohol dehydrogenase (NADP+): slr0942 (SYNPCCN_1827); alcohol/geraniol dehydrogenase (NADP+): slr1192 (SYNPCCN_3132).
Acetaldehyde <=> Acetate. Acetaldehyde + NAD+ + H2O <=> Acetate + NADH + H+ (R00710, EC 1.2.1.3). Catalysed by aldehyde dehydrogenase (NAD+): slr0091 (SYNPCCN_2600).
Ethanol <=> Acetaldehyde. Ethanol + NAD+ <=> Acetaldehyde + NADH + H+ (R00754, EC 1.1.1.1). Catalysed by S-(hydroxymethyl)glutathione dehydrogenase / alcohol dehydrogenase: sll0990 (SYNPCCN_0589).
(R)-S-Lactoylglutathione => (R)-Lactate. (R)-S-Lactoylglutathione + H2O <=> Glutathione + (R)-Lactate (R01736, EC 3.1.2.6). Catalysed by hydroxyacylglutathione hydrolase: HAGH1 (SYNPCCN_0374).
(R)-S-Lactoylglutathione <=> Methylglyoxal. (R)-S-Lactoylglutathione <=> Glutathione + Methylglyoxal (R02530, EC 4.4.1.5). Catalysed by lactoylglutathione lyase: slr0381 (SYNPCCN_2135).

## Modules complete in this genome
Phosphate acetyltransferase-acetate kinase pathway, acetyl-CoA => acetate (M00579)
CAM (Crassulacean acid metabolism), dark (M00168)
Pyruvate oxidation, pyruvate => acetyl-CoA (M00307)
